S28_minglc_871_04-11-2021 (andreas-wagner-uzh/community-assembly-2022): Pentose and glucuronate interconversions
Organism: an organism or community that the file does not name
5 reactions.
The model file names no subsystems; reactions are grouped by the subsystem or pathway that their identifiers have in BiGG, VMH, KEGG or MetaCyc, so a group may be only a fragment of its pathway.

1. D-Ribitol-5-phosphate:NAD+ 2-oxidoreductase (R01524)
   NAD + Ribitol 5-phosphate ⇌ NADH + H+ + ru5p-D  (cytosol)

2. L-Gulonate:NAD+ 3-oxidoreductase (R02640)
   NAD + Gulonate ⇌ NADH + H+ + 3dhguln  (cytosol)

3. D-arabinitol:NADP+ oxidoreductase (R07144)
   NADP + D-Lyxitol ⇌ NADPH + H+ + D-Ribulose  (cytosol)

4. Xylitol:NADP+ oxidoreductase (R01431)
   NADP + Xylitol ⇌ NADPH + H+ + xyl-D  (cytosol)

5. D-xylose:NAD+ 1-oxidoreductase (R01429)
   NAD + xyl-D ⇌ NADH + H+ + D-Xylonolactone  (cytosol)